A KEGG organism pathway
Organism: Acidovorax sp. KKS102 (Prokaryotes > Bacteria > Betaproteobacteria > Acidovorax)
Derived from the reference map by orthology, which does not show that the pathway is active here.

[Reaction sequence 1]
(1) Pyruvate + Thiamin diphosphate => 2-(alpha-Hydroxyethyl)thiamine diphosphate. Pyruvate + Thiamin diphosphate <=> 2-(alpha-Hydroxyethyl)thiamine diphosphate + CO2 (R00014, EC 1.2.4.1). Catalysed by pyruvate dehydrogenase E1 component: aceE (C380_11410), C380_16510.
(2) 2-(alpha-Hydroxyethyl)thiamine diphosphate + Enzyme N6-(lipoyl)lysine <=> [Dihydrolipoyllysine-residue acetyltransferase] S-acetyldihydrolipoyllysine + Thiamin diphosphate (R03270, EC 1.2.4.1). Catalysed by pyruvate dehydrogenase E1 component: aceE, C380_16510.
(3) [Dihydrolipoyllysine-residue acetyltransferase] S-acetyldihydrolipoyllysine <=> Acetyl-CoA + Enzyme N6-(dihydrolipoyl)lysine. Acetyl-CoA + Enzyme N6-(dihydrolipoyl)lysine <=> CoA + [Dihydrolipoyllysine-residue acetyltransferase] S-acetyldihydrolipoyllysine (R02569, EC 2.3.1.12). Catalysed by pyruvate dehydrogenase E2 component (dihydrolipoyllysine-residue acetyltransferase): C380_11415.
Alternative to steps 1-3: Pyruvate => Acetyl-CoA. Pyruvate + CoA + NAD+ <=> Acetyl-CoA + CO2 + NADH + H+ (R00209, EC 1.2.1.104). Catalysed by pyruvate dehydrogenase E1 component: aceE, C380_16510; dihydrolipoyl dehydrogenase: C380_11420, C380_10915, C380_11245; pyruvate dehydrogenase E2 component (dihydrolipoyllysine-residue acetyltransferase): C380_11415.
(4) Enzyme N6-(dihydrolipoyl)lysine <=> Enzyme N6-(lipoyl)lysine. Enzyme N6-(dihydrolipoyl)lysine + NAD+ <=> Enzyme N6-(lipoyl)lysine + NADH + H+ (R07618, EC 1.8.1.4). Catalysed by dihydrolipoyl dehydrogenase: C380_11420, C380_10915, C380_11245.

[Reaction sequence 2]
(1) Phosphoenolpyruvate + CO2 => Oxaloacetate. Orthophosphate + Oxaloacetate <=> H2O + Phosphoenolpyruvate + CO2 (R00345, EC 4.1.1.31). Catalysed by phosphoenolpyruvate carboxylase: C380_18335.
(2) Oxaloacetate <=> (S)-Malate. (S)-Malate + NAD+ <=> Oxaloacetate + NADH + H+ (R00342, EC 1.1.1.37). Catalysed by malate dehydrogenase: C380_16910.

[Further reactions]
(S)-Malate <=> Pyruvate + CO2. (S)-Malate + NADP+ <=> Pyruvate + CO2 + NADPH + H+ (R00216, EC 1.1.1.40). Catalysed by malate dehydrogenase (oxaloacetate-decarboxylating)(NADP+): C380_23650, C380_05340.
Pyruvate <=> Phosphoenolpyruvate. ATP + Pyruvate + H2O <=> AMP + Phosphoenolpyruvate + Orthophosphate (R00199, EC 2.7.9.2). Catalysed by pyruvate, water dikinase: C380_17065, C380_17060, C380_08200.
Phosphoenolpyruvate => Pyruvate. ATP + Pyruvate <=> ADP + Phosphoenolpyruvate (R00200, EC 2.7.1.40). Catalysed by pyruvate kinase: C380_22625.
Acetyl phosphate => Acetate. Acetyl phosphate + H2O <=> Acetate + Orthophosphate (R00317, EC 3.6.1.7). Catalysed by acylphosphatase: C380_00075.
Acetate <=> Acetyl adenylate. ATP + Acetate <=> Diphosphate + Acetyl adenylate (R00316, EC 6.2.1.1). Catalysed by acetyl-CoA synthetase: C380_15660.
Acetyl adenylate <=> Acetyl-CoA. Acetyl adenylate + CoA <=> AMP + Acetyl-CoA (R00236, EC 6.2.1.1). Catalysed by acetyl-CoA synthetase: C380_15660.
Acetyl-CoA => Acetoacetyl-CoA. 2 Acetyl-CoA <=> CoA + Acetoacetyl-CoA (R00238, EC 2.3.1.9). Catalysed by acetyl-CoA C-acetyltransferase: C380_20660, C380_20075, C380_12285, C380_03365, C380_21420, C380_03940, C380_13370.
Acetyl-CoA => (S)-Malate. (S)-Malate + CoA <=> Acetyl-CoA + H2O + Glyoxylate (R00472, EC 2.3.3.9). Catalysed by malate synthase: C380_22345.
Acetate <=> Acetyl-CoA. Succinyl-CoA + Acetate <=> Acetyl-CoA + Succinate (R10343, EC 2.8.3.18). Catalysed by succinyl-CoA:acetate CoA-transferase: C380_00720.
Acetyl-CoA => Malonyl-CoA. ATP + Acetyl-CoA + HCO3- <=> ADP + Orthophosphate + Malonyl-CoA (R00742, EC 6.4.1.2). Catalysed by acetyl-CoA carboxylase, biotin carboxylase subunit: C380_19865; acetyl-CoA carboxylase carboxyl transferase subunit alpha: C380_16460; acetyl-CoA carboxylase carboxyl transferase subunit beta: C380_07415; acetyl-CoA carboxylase biotin carboxyl carrier protein: C380_19870.
Acetyl-CoA <=> Acetate. Acetyl-CoA + Propanoate <=> Acetate + Propanoyl-CoA (R00928, EC 2.8.3.1). Catalysed by propionate CoA-transferase: C380_22340.
Acetyl-CoA => alpha-Isopropylmalate. alpha-Isopropylmalate + CoA <=> Acetyl-CoA + 3-Methyl-2-oxobutanoic acid + H2O (R01213, EC 2.3.3.13). Catalysed by 2-isopropylmalate synthase: C380_00230, C380_09685.
Pyruvate <=> (R)-Lactate. (R)-Lactate + Quinone <=> Pyruvate + Hydroquinone (R11591, EC 1.1.5.12). Catalysed by D-lactate dehydrogenase (quinone): C380_00970.
(R)-Lactate => Pyruvate. (R)-Lactate + 2 Ferricytochrome c <=> Pyruvate + 2 Ferrocytochrome c + 2 H+ (R00197, EC 1.1.2.4). Catalysed by D-lactate dehydrogenase (cytochrome): C380_00640.
(R)-Lactate <=> Pyruvate. (R)-Lactate + NAD+ <=> Pyruvate + NADH + H+ (R00704, EC 1.1.1.28). Catalysed by D-lactate dehydrogenase (quinone): C380_00970; D-lactate dehydrogenase: C380_06010.
Phosphoenolpyruvate => Pyruvate. Nucleoside triphosphate + Pyruvate <=> NDP + Phosphoenolpyruvate (R02320, EC 2.7.1.40). Catalysed by pyruvate kinase: C380_22625.
Oxaloacetate <=> Phosphoenolpyruvate. GTP + Oxaloacetate <=> GDP + Phosphoenolpyruvate + CO2 (R00431, EC 4.1.1.32). Catalysed by phosphoenolpyruvate carboxykinase (GTP): C380_00900.
Oxaloacetate <=> Phosphoenolpyruvate. ITP + Oxaloacetate <=> IDP + Phosphoenolpyruvate + CO2 (R00726, EC 4.1.1.32). Catalysed by phosphoenolpyruvate carboxykinase (GTP): C380_00900.
(S)-Malate <=> Fumarate. (S)-Malate <=> Fumarate + H2O (R01082, EC 4.2.1.2). Catalysed by fumarate hydratase, class I: C380_15700; fumarate hydratase, class II: C380_15695.
(S)-Lactate => Pyruvate. (S)-Lactate + 2 Ferricytochrome c <=> Pyruvate + 2 Ferrocytochrome c + 2 H+ (R00196, EC 1.1.2.3). Catalysed by L-lactate dehydrogenase (cytochrome): C380_07015, C380_11935.
Acetaldehyde <=> Acetyl-CoA. Acetaldehyde + CoA + NAD+ <=> Acetyl-CoA + NADH + H+ (R00228, EC 1.2.1.10). Catalysed by acetaldehyde dehydrogenase: bphG (C380_15910).
Acetaldehyde <=> Acetate. Acetaldehyde + NAD+ + H2O <=> Acetate + NADH + H+ (R00710, EC 1.2.1.3). Catalysed by aldehyde dehydrogenase (NAD+): C380_09465.
Acetaldehyde <=> Acetate. Acetaldehyde + NADP+ + H2O <=> Acetate + NADPH + H+ (R00711, EC 1.2.1.-). Catalysed by aldehyde dehydrogenase: C380_22945.
Ethanol <=> Acetaldehyde. Ethanol + NAD+ <=> Acetaldehyde + NADH + H+ (R00754, EC 1.1.1.1). Catalysed by S-(hydroxymethyl)glutathione dehydrogenase / alcohol dehydrogenase: C380_16975.
(R)-S-Lactoylglutathione => (R)-Lactate. (R)-S-Lactoylglutathione + H2O <=> Glutathione + (R)-Lactate (R01736, EC 3.1.2.6). Catalysed by hydroxyacylglutathione hydrolase: C380_05855, C380_09385, C380_01565.
(R)-Lactaldehyde <=> Methylglyoxal. (R)-Lactaldehyde + NAD+ <=> Methylglyoxal + NADH + H+ (R02527, EC 1.1.1.79). Catalysed by glyoxylate/hydroxypyruvate reductase: C380_20520.
(R)-S-Lactoylglutathione <=> Methylglyoxal. (R)-S-Lactoylglutathione <=> Glutathione + Methylglyoxal (R02530, EC 4.4.1.5). Catalysed by lactoylglutathione lyase: C380_11965, C380_12075.

[Other genes on the map]
C380_13715: glyoxylate reductase [K00090; EC 1.1.1.79, 1.1.1.81, 1.1.1.215]

Name of this pathway: Pyruvate metabolism - Acidovorax sp. KKS102
KEGG pathway ack00620
Class: Metabolism > Carbohydrate metabolism

[Modules complete in this genome]
CAM (Crassulacean acid metabolism), dark (M00168)
Pyruvate oxidation, pyruvate => acetyl-CoA (M00307)
